SRR9274987.asm1 (Gibbons-Lab/2021_microbiome_course_data): Cofactor and Prosthetic Group Metabolism
Organism: an organism or community that the file does not name
17 reactions and 15 genes.
The model file names no subsystems; reactions are grouped by the subsystem or pathway that their identifiers have in BiGG, VMH, KEGG or MetaCyc, so a group may be only a fragment of its pathway.

reaction | equation | compartment | EC | gene rule | PMID
CDPMEK_1: 4-(cytidine 5'-diphospho)-2-C-methyl-D-erythritol kinase | 4-(cytidine 5'-diphospho)-2-C-methyl-D-erythritol + ATP → 2-phospho-4-(cytidine 5'-diphospho)-2-C-methyl-D-erythritol + ADP + H+ | cytosol | - | k141_45_31 | -
DPCOAK_1: Dephospho-CoA kinase | ATP + Dephospho-CoA → ADP + CoA + H+ | cytosol | - | k141_44_45 | -
GTPCII_1: GTP cyclohydrolase II | GTP + 3 H2O → 2 5 Diamino 6 hydroxy 4 5 phosphoribosylamino pyrimidine + Formate + 2 H+ + Diphosphate | cytosol | - | - | -
GTPDPK_1: ATP:GTP 3'-diphosphotransferase | ATP + GTP → AMP + Guanosine 3'-diphosphate 5'-triphosphate + H+ | cytosol | 2.7.6.5 | k141_52_5 or k141_55_15 | -
HMPK1_1: Hydroxymethylpyrimidine kinase (ATP) | 4-Amino-5-hydroxymethyl-2-methylpyrimidine + ATP → 4-Amino-2-methyl-5-phosphomethylpyrimidine + ADP + H+ | cytosol | - | k141_17_70 | -
LIPATPT_2: Lipoate-ATP adenylate transferase | ATP + H+ + Lipoate → Lipoyl-AMP + Diphosphate | cytosol | - | k141_80_32 | -
NADK_1: NAD kinase | ATP + NAD+ → ADP + NADP+ + H+ | cytosol | - | k141_20_45 | -
PYDXK_1: Pyridoxal kinase | ATP + Pyridoxal → ADP + Pyridoxal 5'-phosphate + H+ | cytosol | - | k141_17_70 | -
RBFK_1: Riboflavin kinase | ATP + Riboflavin C17H20N4O6 → ADP + FMN C17H19N4O9P + H+ | cytosol | - | k141_71_11 | -
FMNAT_1: FMN adenylyltransferase | ATP + FMN C17H19N4O9P + H+ → FAD + Diphosphate | cytosol | - | k141_71_11 | -
SMIA1: Staphyloferrin A Mediated Iron Acquisition | Fe2+ + Staphyloferrin A ⇌ Iron bound extracellular staphyloferrin A | extracellular space | - | k141_44_49 | -
SMIB1: Staphyloferrin B Mediated Iron Acquisition | Fe2+ + Staphyloferrin B ⇌ Iron bound extracellular staphyloferrin B | extracellular space | - | k141_44_49 | -
THIORDXi: Hydrogen peroxide reductase (thioredoxin) | Hydrogen peroxide + Reduced thioredoxin → 2 H2O + Oxidized thioredoxin | cytosol | 1.11.1.15, 1.11.1.16 | k141_15_12 or k141_80_40 or (k141_15_12 and k141_15_13) or (k141_15_12 and k141_80_40) | -
THZPSN_1: Thiazole phosphate synthesis | ATP + L-Cysteine + 1-deoxy-D-xylulose 5-phosphate + L-Tyrosine → 4-Hydroxy-benzyl alcohol + 4-Methyl-5-(2-phosphoethyl)-thiazole + L-Alanine + AMP + CO2 + H2O + Diphosphate + H+ | cytosol | - | k141_52_34 | -
GCCa_1: Glycine-cleavage complex | GcvH N6-(lipoyl)lysine + Glycine + H+ → CO2 + S-Aminomethyldihydrolipoylprotein (gcvH) | cytosol | - | k141_80_36 | -
GCCb_1: Glycine cleavage complex | S-Aminomethyldihydrolipoylprotein (gcvH) + 5,6,7,8-Tetrahydrofolate → Dihydrolipolprotein (gcvH) + 5,10-Methylenetetrahydrofolate + Ammonium | cytosol | - | k141_80_36 | -
GCCc_1: Glycine-cleavage complex | Dihydrolipolprotein (gcvH) + NAD+ ⇌ GcvH N6-(lipoyl)lysine + H+ + NADH | cytosol | - | k141_20_13 and k141_80_36 | -

Genes: k141_45_31, k141_44_45, k141_71_11, k141_80_36, k141_20_13, k141_52_5, k141_55_15, k141_17_70, k141_80_32, k141_20_45, k141_44_49, k141_15_12, k141_80_40, k141_15_13, k141_52_34